One subsystem of AGORA2 Clostridium botulinum CDC66177, a genome-scale metabolic model of Clostridium botulinum CDC66177, version 2.01: 5 reactions and 5 genes.

1. Cystathionine Gamma-Lyase, EC 4.4.1.1
   H2O + selenomethionine <-> 2-Oxobutanoate + Methaneselenol + Ammonium  (cytosol)
   Genes: 1221327.3.3016.peg
   KEGG R04770

2. Se-Adenosylselenohomocysteine Hydrolase, EC 3.3.1.1
   H2O + Se-Adenosylselenohomocysteine -> Adenosine + Selenohomocysteine  (cytosol)
   Genes: B710_RS0109010
   MetaNetX MNXR4794

3. Selanocystathionine Beta-Synthase, EC 4.2.1.22
   Selenohomocysteine + L-serine -> H2O + Selenocystathionine  (cytosol)
   Genes: B710_RS0115690
   MetaNetX MNXR4803

4. Selenate Adenylyltransferase, EC 2.7.7.4
   ATP + H+ + selenate -> Adenylylselenate + Diphosphate  (cytosol)
   Genes: WP_017353955.1

5. Selenophosphate Synthase, EC 2.7.9.3
   ATP + H2O + Selenide -> AMP + phosphate + Selenophosphate  (cytosol)
   Genes: B710_RS0112255
   MetaNetX MNXR84186

Genes: 1221327.3.3016.peg, B710_RS0109010, WP_017353955.1, B710_RS0115690, B710_RS0112255

Subsystem: Selenoamino acid metabolism